One subsystem of iGR385 (RLChang-Lab/iGR384-LGG), a genome-scale metabolic model of an organism or community that the file does not name: 24 reactions and 19 genes.

- N-acetyl-D-galactosamine + ATP -> N Acetyl D galactosamine 6 phosphate + ADP + H+ in the cytosol. N-acetylgalactosamine kinase (6-phosphate) (EC 2.7.1.157), no gene assigned.
- N Acetyl D galactosamine 6 phosphate + H2O + H+ -> Acetate + D Galactosamine 6 phosphate in the cytosol. N-acetylgalactosamine-6-phosphate amidohydrolase (EC 3.5.1.25), encoded by A0A7S7JGC7.
- D Galactosamine 6 phosphate + H2O -> Ammonium + D-Tagatose 6-phosphate + H+ in the cytosol. Galactosamine-6-phosphate deaminase, encoded by A0A7S7JFT7.
- Core 8 + H2O -> Tn antigen + Beta D-Galactose in the extracellular. Beta-galactosidase, mucin-type O-glycans, extracellular (EC 3.2.1.23), encoded by A0A809MVM9 or A0A809N4G8.
- D-Xylulose 1-phosphate <-> Dihydroxyacetone phosphate + Glycolaldehyde in the cytosol. D-Fructose 1-phosphate D-glyceraldehyde-3-phosphate-lyase (EC 4.1.2.19), encoded by A0A7S7JH44 or C7TCL3.
- ATP + R-Mevalonate -> R 5 Phosphomevalonate + ADP + H+ in the cytosol. Mevalonate kinase atp (EC 2.7.1.36), encoded by A0A7S7FP80.
- R 5 Phosphomevalonate + ATP -> R 5 Diphosphomevalonate + ADP in the cytosol. Phosphomevalonate kinase (EC 2.7.4.2), encoded by A0A7S7JGE1.
- R 5 Diphosphomevalonate + ATP -> ADP + CO2 + Isopentenyl diphosphate + Phosphate in the cytosol. Diphosphomevalonate decarboxylase (EC 4.1.1.33), encoded by A0A7S7FP49.
- Geranyl diphosphate + Isopentenyl diphosphate -> Farnesyl diphosphate + Diphosphate in the cytosol. Geranyltranstransferase (EC 2.5.1.10), encoded by A0A7S7JHE4.
- Isopentenyl diphosphate <-> Dimethylallyl diphosphate in the cytosol. Isopentenyl-diphosphate D-isomerase (EC 5.3.3.2), encoded by A0A7S7FP80.
- 2 phenylethanol + NAD+ <-> H+ + NADH + Phenylacetaldehyde in the cytosol. Aldehyde dehydrogenase 2 phenylethanol NAD mitochondrial (EC 1.1.1.1, 1.1.1.90), encoded by A0A7S7JHQ5.
- H+ + Methylglyoxal + NADPH -> L-Lactaldehyde + NADP+ in the cytosol. L-Lactaldehyde:NADP+ 1-oxidoreductase (EC 1.1.1.283), encoded by C7T963 or A0A809NE61.
- CTP + H+ + Phosphatidate L rhamnosus -> CDPdiacylglycerol (E coli) + Diphosphate in the cytosol. Phosphatidate cytidylyltransferase L rhamnosus, encoded by A0A7S7FPF7.
- CoA + R-Mevalonate + 2 NAD+ <-> 2 H+ + Hydroxymethylglutaryl CoA + 2 NADH in the cytosol. (R)-Mevalonate + CoA + 2 NAD+ <=> (S)-3-Hydroxy-3-methylglutaryl-CoA + 2 NADH + 2 H+, encoded by A0A7S7FQR4.
- ATP + 2 H+ + Bicarbonate + L-Threonine -> L-Threonylcarbamoyladenylate + H2O + Diphosphate in the cytosol. L-Threonine + ATP + HCO3- + H+ => L-Threonylcarbamoyladenylate + Diphosphate + H2O, encoded by A0A809MX97.
- CO2 + DAPA <-> 8-Amino-7-(carboxyamino)nonanoate + 2 H+ in the cytosol. 7,8-Diaminononanoate + CO2 <=> 8-Amino-7-(carboxyamino)nonanoate, no gene assigned. occum's razor for biotin, DO data suggests effect on growth when biotin removed
- H+ + indole-3-acetaldehyde + NADH <-> tryptophol + NAD+ in the cytosol. Aldehyde dehydrogenase  tryptophol  NAD (EC 1.1.1.190), no gene assigned. Directionality from BIGG database, cofactor was provided in the BIGG database. Localization from psort: unknown. The enzyme in Kegg was indole-3-acetaldehyde reductase, which was found in Fusarium and blasted against lacto to get this protein as a top hit at 37% similarity.
- H2O + 5,10-Methenyltetrahydrofolate <-> 10-Formyltetrahydrofolate + H+ in the cytosol. Methenyltetrahydrofolate cyclohydrolase (EC 1.5.1.15, 3.5.4.9), encoded by A0A7S7FPK2.
- alpha-Isopropylmalate; <-> 3-Isopropylmalate in the cytosol. (2R,3S)-3-isopropylmalate hydro-lyase (2-isopropylmaleate-forming), no gene assigned. occum's razor for valine and leucine
- 3-Isopropylmalate + NAD+ -> 4-Methyl-2-oxopentanoate + CO2 + 2 H+ + NADH in the cytosol. (2R,3S)-3-isopropylmalate:NAD+ oxidoreductase, no gene assigned. occum's razor for valine and leucine
- 1,2-Diacyl-3-alpha-D-glucosyl-sn-glycerol + UDPgalactose -> Galactosylglucosyldiacylglycerol + H+ + UDP in the cytosol. UDP-alpha-D-galactose + 1,2-Diacyl-3-alpha-D-glucosyl-sn-glycerol => UDP + Galactosylglucosyldiacylglycerol, no gene assigned. PMID 29353279. implied additional sugar carbon source
- Glyoxylate + H+ + NADH -> Glycolate + NAD+ in the cytosol. Glycolate dehydrogenase (NAD) (EC 1.1.1.26, 1.1.1.29, 1.1.1.79), encoded by A0A809N7R0 and A0A809N7R0.
- Glycolate + O2 -> Glyoxylate + Hydrogen peroxide in the cytosol. (S)-2-hydroxy-acid oxidase (EC 1.1.3.15), encoded by A0A809NDR6.
- Glyoxylate + H+ + NADPH -> Glycolate + NADP+ in the cytosol. Glycolate Dehydrogenase (NADP) (EC 1.1.1.79), encoded by A0A809N7R0 and A0A809N7R0.

Genes: A0A7S7JGC7, A0A7S7JFT7, A0A809MVM9, A0A809N4G8, A0A7S7FP49, A0A7S7JH44, C7TCL3, A0A7S7JHE4, A0A7S7FP80, A0A7S7JGE1, A0A7S7JHQ5, A0A809N7R0, A0A809NDR6, C7T963, A0A809NE61, A0A7S7FPF7, A0A7S7FQR4, A0A809MX97, A0A7S7FPK2

Subsystem: Miscellaneous